Galactose metabolism in Acetobacterium woodii (strain ATCC 29683 / DSM 1030 / JCM 2381 / KCTC 1655)
Subsystem of Path2Models BMID000000140582, a genome-scale metabolic model of Acetobacterium woodii (strain ATCC 29683 / DSM 1030 / JCM 2381 / KCTC 1655). It holds 11 reactions and 13 genes.
The model assigns no subsystems; reactions are grouped by the KEGG pathway of their KEGG reaction, so a group may be only a fragment of its pathway. Arrows are two-way because the pipeline did not curate directions.

1. alpha-D-Glucose 1-phosphate 1,6-phosphomutase (MNXR34277_i), EC 5.4.2.10, 5.4.2.2, 5.4.2.5, 5.4.2.6, 5.4.2.8
   alpha-D-glucose 6-phosphate(2-) ⇌ alpha-D-glucose 1-phosphate(2-)  (intracellular)
   Genes: Awo_c02270 or MetaCyc_GI4Q_227_MONOMER or MetaCyc_GI4Q_861_MONOMER

2. UTP:alpha-D-glucose-1-phosphate uridylyltransferase (MNXR37123_i), EC 2.7.7.9
   H(+) + diphosphate(3-) + UDP-D-glucose(2-) ⇌ H(+) + UTP (3-) + alpha-D-glucose 1-phosphate(2-)  (intracellular)
   Genes: Awo_c02260 or MetaCyc_GI4Q_226_MONOMER

3. UTP:D-Tagatose 6-phosphate 1-phosphotransferase (MNXR59464_i), EC 2.7.1.11
   2 H(+) + D-tagatose 1,6-bisphosphate + UDP ⇌ UTP (3-) + D-tagatofuranose 6-phosphate(2-)  (intracellular)
   Genes: Awo_c12790

4. ATP:D-tagatose-6-phosphate 1-phosphotransferase (MNXR4173_i), EC 2.7.1.11, 2.7.1.144, 2.7.1.145, 2.7.1.56
   H(+) + D-tagatose 1,6-bisphosphate + ADP ⇌ ATP + D-tagatofuranose 6-phosphate(2-)  (intracellular)
   Genes: Awo_c12790

5. CTP:D-Tagatose 6-phosphate 1-phosphotransferase (MNXR59463_i), EC 2.7.1.11
   2 H(+) + D-tagatose 1,6-bisphosphate + CDP ⇌ CTP(3-) + D-tagatofuranose 6-phosphate(2-)  (intracellular)
   Genes: Awo_c12790

6. ITP:D-Tagatose 6-phosphate 1-phosphotransferase (MNXR59465_i), EC 2.7.1.11
   2 H(+) + D-tagatose 1,6-bisphosphate + IDP ⇌ ITP(3-) + D-tagatofuranose 6-phosphate(2-)  (intracellular)
   Genes: Awo_c12790

7. ATP:alpha-D-glucose 6-phosphotransferase (MNXR14890_i), EC 2.7.1.1, 2.7.1.2
   H(+) + alpha-D-glucose 6-phosphate(2-) + ADP ⇌ ATP + alpha-D-glucose  (intracellular)
   Genes: Awo_c22830

8. alpha-D-Glucose 6-phosphate phosphohydrolase (MNXR14892_i), EC 3.1.3.9
   H2O + alpha-D-glucose 6-phosphate(2-) ⇌ phosphate + alpha-D-glucose  (intracellular)
   Genes: Awo_c22830

9. Protein-N(pai)-phosphohistidine:sugar N(pai)-phosphotransferase (MNXR16200_i), EC 2.7.1.69
   2 H(+) + galactitol 1-phosphate + Protein histidine ⇌ galactitol + Protein N(pi)-phospho-L-histidine  (intracellular)
   Genes: Awo_c00070 or Awo_c00090

10. UDP-glucose 4-epimerase (MNXR55998_i), EC 5.1.3.2
   UDP-D-glucose(2-) ⇌ UDP-alpha-D-galactose  (intracellular)
   Genes: Awo_c13790 or Awo_c21050 or MetaCyc_GI4Q_1377_MONOMER

11. UDP-D-galactopyranose furanomutase (MNXR55999_i), EC 5.4.99.9
   UDP-alpha-D-galactose ⇌ UDP-alpha-D-galactofuranose  (intracellular)
   Genes: MetaCyc_GI4Q_1219_MONOMER

Genes: Awo_c02270, MetaCyc_GI4Q_227_MONOMER, MetaCyc_GI4Q_861_MONOMER, Awo_c22830, Awo_c02260, MetaCyc_GI4Q_226_MONOMER, Awo_c00070, Awo_c00090, Awo_c12790, Awo_c13790, Awo_c21050, MetaCyc_GI4Q_1377_MONOMER, MetaCyc_GI4Q_1219_MONOMER